Purine synthesis in Streptococcus mitis bv 2 str SK95
Subsystem of AGORA2 Streptococcus mitis bv 2 str SK95, a genome-scale metabolic model of Streptococcus mitis bv 2 str SK95, version 2.01. It holds 11 reactions and 19 genes.

reaction | equation | compartment | EC | gene rule | PMID
ADSL1r: adenylsuccinate lyase | N6-(1,2-Dicarboxyethyl)-AMP <=> AMP + Fumarate | cytosol | 4.3.2.2 | (WP_000610730.1 or HMPREF9965_RS10440 or HMPREF9965_RS10430) or (WP_000610730.1 or HMPREF9965_RS10430 or HMPREF9965_RS10440) | -
ADSL2r: adenylosuccinate lyase | (S)-2-[5-Amino-1-(5-phospho-D-ribosyl)imidazole-4-carboxamido]succinate <=> 5-Amino-1-(5-Phospho-D-ribosyl)imidazole-4-carboxamide + Fumarate | cytosol | 4.3.2.2 | (HMPREF9965_RS10430 or HMPREF9965_RS10440 or WP_000610730.1) or (WP_000610730.1 or HMPREF9965_RS10440 or HMPREF9965_RS10430) | -
AICART: Phosphoribosylaminoimidazolecarboxamide Formyltransferase | 10-Formyltetrahydrofolate + 5-Amino-1-(5-Phospho-D-ribosyl)imidazole-4-carboxamide <=> 5-Formamido-1-(5-phospho-D-ribosyl)imidazole-4-carboxamide + 5,6,7,8-Tetrahydrofolate | cytosol | 2.1.2.3 | HMPREF9965_RS10400 and HMPREF9965_RS10400 | -
IMPC: IMP Cyclohydrolase | Water + IMP <=> 5-Formamido-1-(5-phospho-D-ribosyl)imidazole-4-carboxamide | cytosol | 2.1.2.3, 3.5.4.10 | HMPREF9965_RS10400 and HMPREF9965_RS10400 | -
GLUPRT: Glutamine Phosphoribosyldiphosphate Amidotransferase | L-glutamine + Water + 5-Phospho-alpha-D-ribose 1-diphosphate => L-glutamate + Diphosphate + 5-Phospho-beta-D-ribosylamine | cytosol | 2.4.2.14 | (WP_000220658.1 or HMPREF9965_RS10380 or WP_000995707.1) or (HMPREF9965_RS04505 or WP_000658696.1) | -
PRAGS: phosphoribosylglycinamide synthetase | ATP + Glycine + 5-Phospho-beta-D-ribosylamine => ADP + N1-(5-Phospho-D-ribosyl)glycinamide + proton + hydrogenphosphate | cytosol | 6.3.4.13 | HMPREF9965_RS10410 or WP_000772177.1 | -
GARFTi: phosphoribosylglycinamide formyltransferase, irreversible | 10-Formyltetrahydrofolate + N1-(5-Phospho-D-ribosyl)glycinamide => N2-Formyl-N1-(5-phospho-D-ribosyl)glycinamide + proton + 5,6,7,8-Tetrahydrofolate | cytosol | 2.1.2.2 | (WP_000717493.1 or HMPREF9965_RS10390) or (HMPREF9965_RS10390 or WP_000717493.1) | -
PRFGS: Phosphoribosylformylglycinamidine Synthase | ATP + N2-Formyl-N1-(5-phospho-D-ribosyl)glycinamide + L-glutamine + Water => ADP + 2-(Formamido)-N1-(5-phospho-D-ribosyl)acetamidine + L-glutamate + proton + hydrogenphosphate | cytosol | 6.3.5.3 | unknown gene and HMPREF9965_RS10375 and HMPREF9965_RS10375 | -
PRAIS: phosphoribosylaminoimidazole synthase | ATP + 2-(Formamido)-N1-(5-phospho-D-ribosyl)acetamidine => ADP + 5-amino-1-(5-phospho-D-ribosyl)imidazole + 2 proton + hydrogenphosphate | cytosol | 6.3.3.1 | (HMPREF9965_RS10385 or WP_025170866.1) or (WP_025170866.1 or HMPREF9965_RS10385) | -
AIRC4: Phosphoribosylaminoimidazole carboxylase | 5-amino-1-(5-phospho-D-ribosyl)imidazole + ATP + Bicarbonate => 5-amino-1-(5-phospho-D-ribosyl)imidazole-4-carboxylate + ADP + proton + hydrogenphosphate | cytosol | 4.1.1.21 | HMPREF9965_RS10415 and HMPREF9965_RS10420 | -
PRASCSi: phosphoribosylaminoimidazolesuccinocarboxamide synthase | 5-amino-1-(5-phospho-D-ribosyl)imidazole-4-carboxylate + L-aspartate + ATP => (S)-2-[5-Amino-1-(5-phospho-D-ribosyl)imidazole-4-carboxamido]succinate + ADP + proton + hydrogenphosphate | cytosol | 6.3.2.6 | HMPREF9965_RS10370 or (WP_025170866.1 or HMPREF9965_RS10385) | -